Transport in Companilactobacillus nodensis DSM 19682 = JCM 14932 = NBRC 107160
Subsystem of Lactobacillus nodensis DSM 19682 = JCM 14932 = NBRC 107160 (Tjmoutinho/Lactobacillus), a genome-scale metabolic model of Companilactobacillus nodensis DSM 19682 = JCM 14932 = NBRC 107160. It holds 109 reactions and 89 genes.
The model file names no subsystems; reactions are grouped by the subsystem or pathway that their identifiers have in BiGG, VMH, KEGG or MetaCyc, so a group may be only a fragment of its pathway.

- H+ [extracellular] + Nitrite [extracellular] <-> H+ [cytosol] + Nitrite [cytosol]. nitrite transport in via proton symport, reversible, encoded by 1423775_._5_._peg_._1376.
- 2 H+ [cytosol] + Nitrate [cytosol] + Menaquinol 8 [cytosol] <-> H2O [cytosol] + 2 H+ [extracellular] + Nitrite [cytosol] + Menaquinone 8 [cytosol]. Nitrate reductase (Menaquinol-8), encoded by 1423775_._5_._peg_._2139 and 1423775_._5_._peg_._2140 and 1423775_._5_._peg_._2141 and 1423775_._5_._peg_._2142.
- NADH [cytosol] + 3 H+ [cytosol] + Menaquinone 8 [cytosol] -> NAD [cytosol] + 2 H+ [extracellular] + Menaquinol 8 [cytosol]. NADH dehydrogenase (menaquinone-8 & 2 protons) (EC 1.6.5.3), encoded by 1423775_._5_._peg_._1663.
- 0.5 O2 [cytosol] + 2 H+ [cytosol] + Menaquinol 8 [cytosol] -> H2O [cytosol] + 2 H+ [extracellular] + Menaquinone 8 [cytosol]. cytochrome oxidase bd (menaquinol-8: 2 protons), encoded by 1423775_._5_._peg_._1220 or 1423775_._5_._peg_._1221.
- 2 H+ [cytosol] + H2 [cytosol] + Ubiquinone-8 [cytosol] -> 2 H+ [extracellular] + Ubiquinol-8 [cytosol]. hydrogenase (ubiquinone-8: 2 protons) (EC 1.18.99.1), encoded by 1423775_._5_._peg_._1220.
- H2O [cytosol] + ATP [cytosol] + L-methionine R-oxide [extracellular] -> ADP [cytosol] + Phosphate [cytosol] + H+ [cytosol] + L-methionine R-oxide [cytosol]. L-methionine R-oxide transport via ABC system, encoded by (1423775_._5_._peg_._108 or 1423775_._5_._peg_._1478 or 1423775_._5_._peg_._1482 or 1423775_._5_._peg_._1483) and 1423775_._5_._peg_._1479.
- H2O [cytosol] + ATP [cytosol] + Pb [cytosol] -> ADP [cytosol] + Phosphate [cytosol] + H+ [cytosol] + Pb [extracellular]. Lead (Pb+2) ABC transporter, encoded by 1423775_._5_._peg_._1001 or 1423775_._5_._peg_._124 or 1423775_._5_._peg_._183 or 1423775_._5_._peg_._1953.
- Glycine [extracellular] + H+ [extracellular] <-> Glycine [cytosol] + H+ [cytosol]. glycine transport in/out via proton symport (EC 2.A.3.1.-), encoded by 1423775_._5_._peg_._1050 or 1423775_._5_._peg_._1051.
- H2O [cytosol] + ATP [cytosol] + L-alanylglycine [extracellular] -> ADP [cytosol] + Phosphate [cytosol] + H+ [cytosol] + L-alanylglycine [cytosol]. oligopeptide-transporting ATPase (EC 3.6.3.23, 3.A.1.5.-), encoded by 1423775_._5_._peg_._2056 or 1423775_._5_._peg_._2054 or 1423775_._5_._peg_._2055 or 1423775_._5_._peg_._2052.
- H2O [cytosol] + ATP [cytosol] + ala-L-Thr-L [extracellular] -> ADP [cytosol] + Phosphate [cytosol] + H+ [cytosol] + ala-L-Thr-L [cytosol]. Dipeptide transport via ABC system (ala-thr) (EC 3.A.1.5.-), encoded by 1423775_._5_._peg_._2056 or 1423775_._5_._peg_._2054 or 1423775_._5_._peg_._2055 or 1423775_._5_._peg_._2052.
- H2O [cytosol] + ATP [cytosol] + ala-L-glu-L [extracellular] -> ADP [cytosol] + Phosphate [cytosol] + H+ [cytosol] + ala-L-glu-L [cytosol]. Dipeptide transport via ABC system (ala-glu) (EC 3.A.1.5.-), encoded by 1423775_._5_._peg_._2056 or 1423775_._5_._peg_._2054 or 1423775_._5_._peg_._2055 or 1423775_._5_._peg_._2052.
- Phosphoenolpyruvate [cytosol] + Salicin [extracellular] <-> Pyruvate [cytosol] + Salicin-6P [cytosol]. salicin transport via PEP:Pyr PTS, encoded by 1423775_._5_._peg_._134.
- Phosphoenolpyruvate [cytosol] + GLUM [extracellular] <-> Pyruvate [cytosol] + D-Glucosamine phosphate [cytosol]. D-glucosamine transport via PEP:Pyr PTS, encoded by 1423775_._5_._peg_._134.
- Phosphoenolpyruvate [cytosol] + D-Fructose [extracellular] <-> Pyruvate [cytosol] + D-fructose-1-phosphate [cytosol]. D-fructose transport via PEP:Pyr PTS, encoded by 1423775_._5_._peg_._134 and 1423775_._5_._peg_._724 and 1423775_._5_._peg_._724 and 1423775_._5_._peg_._724.
- Phosphoenolpyruvate [cytosol] + D-Mannitol [extracellular] <-> Pyruvate [cytosol] + D-mannitol-1-phosphate [cytosol]. mannitol transport via PEP:Pyr PTS, encoded by 1423775_._5_._peg_._134.
- Phosphoenolpyruvate [cytosol] + Maltose [extracellular] <-> Pyruvate [cytosol] + maltose-6-phosphate [cytosol]. maltose transport via PEP:Pyr PTS, encoded by 1423775_._5_._peg_._134.
- Phosphoenolpyruvate [cytosol] + Sucrose [extracellular] <-> Pyruvate [cytosol] + 6-Phosphosucrose [cytosol]. sucrose transport via PEP:Pyr PTS, encoded by 1423775_._5_._peg_._134.
- Phosphoenolpyruvate [cytosol] + Dulcose [extracellular] <-> Pyruvate [cytosol] + Galactitol 1-phosphate [cytosol]. Galactitol transport via PEP:Pyr PTS, encoded by 1423775_._5_._peg_._134.
- Phosphoenolpyruvate [cytosol] + N-Acetyl-D-glucosamine [extracellular] <-> Pyruvate [cytosol] + N-Acetyl-D-glucosamine 6-phosphate [cytosol]. N-Acetyl-D-glucosamine transport via PEP:Pyr PTS, encoded by 1423775_._5_._peg_._134 and 1423775_._5_._peg_._1685 and 1423775_._5_._peg_._1685.
- Phosphoenolpyruvate [cytosol] + Ursin [extracellular] <-> Pyruvate [cytosol] + Arbutin-6P [cytosol]. arbutin transport via PEP:Pyr PTS, encoded by 1423775_._5_._peg_._134.
- Phosphoenolpyruvate [cytosol] + Sorbitol [extracellular] <-> Pyruvate [cytosol] + Sorbitol 6-phosphate [cytosol]. D-sorbitol transport via PEP:Pyr PTS, encoded by 1423775_._5_._peg_._134.
- Phosphoenolpyruvate [cytosol] + D-Mannose [extracellular] <-> Pyruvate [cytosol] + D-mannose-6-phosphate [cytosol]. D-mannose transport via PEP:Pyr PTS, encoded by (1423775_._5_._peg_._1659 or 1423775_._5_._peg_._1973) or (1423775_._5_._peg_._134 and 1423775_._5_._peg_._1660 and 1423775_._5_._peg_._1661 and 1423775_._5_._peg_._1661).
- D-Glucose [extracellular] + Phosphoenolpyruvate [cytosol] <-> Pyruvate [cytosol] + D-glucose-6-phosphate [cytosol]. D-glucose transport via PEP:Pyr PTS, encoded by 1423775_._5_._peg_._2494 or (1423775_._5_._peg_._134 and 1423775_._5_._peg_._2494).
- Phosphoenolpyruvate [cytosol] + TRHL [extracellular] <-> Pyruvate [cytosol] + Trehalose 6-phosphate [cytosol]. trehalose transport via PEP:Pyr PTS, encoded by 1423775_._5_._peg_._134 and 1423775_._5_._peg_._1425 and 1423775_._5_._peg_._1425.
- Phosphoenolpyruvate [cytosol] + CELB [extracellular] <-> Pyruvate [cytosol] + cellobiose 6-phoshate [cytosol]. cellobiose transport via PEP:Pyr PTS, encoded by 1423775_._5_._peg_._699 or 1423775_._5_._peg_._698.
- H2O [cytosol] + ATP [cytosol] + Cd2+ [cytosol] -> ADP [cytosol] + Phosphate [cytosol] + H+ [cytosol] + Cd2+ [extracellular]. Cadmium-translocating P-type ATPase (EC 3.6.3.3, 3.6.3.46, 3.A.3.-.-), encoded by 1423775_._5_._peg_._1001 or 1423775_._5_._peg_._124 or 1423775_._5_._peg_._183 or 1423775_._5_._peg_._1953.
- H2O [cytosol] + ATP [cytosol] + Glycerol-3-phosphate [extracellular] -> ADP [cytosol] + Phosphate [cytosol] + H+ [cytosol] + Glycerol-3-phosphate [cytosol]. ATP phosphohydrolase (glycerol-3-phosphate-importing) (EC 3.6.3.20, 7.6.2.j), encoded by 1423775_._5_._peg_._129 or 1423775_._5_._peg_._127 or 1423775_._5_._peg_._128.
- H2O [cytosol] -> H2O [extracellular]. H2Ot5, no gene assigned.
- L-Glutamate [extracellular] + Na+ [extracellular] <-> L-Glutamate [cytosol] + Na+ [cytosol]. Na+/glutamate symport, encoded by 1423775_._5_._peg_._1608.
- H2O [cytosol] + ATP [cytosol] + Cys-Gly [extracellular] -> ADP [cytosol] + Phosphate [cytosol] + H+ [cytosol] + Cys-Gly [cytosol]. oligopeptide-transporting ATPase (EC 3.6.3.23, 3.A.1.5.-), encoded by 1423775_._5_._peg_._2056 or 1423775_._5_._peg_._2054 or 1423775_._5_._peg_._2055 or 1423775_._5_._peg_._2052.
- L-Arginine [extracellular] + Ornithine [cytosol] <-> L-Arginine [cytosol] + Ornithine [extracellular]. arginine/ornithine antiporter, encoded by 1423775_._5_._peg_._1713 or 1423775_._5_._peg_._1990 or 1423775_._5_._peg_._2317 or 1423775_._5_._peg_._692 or 1423775_._5_._peg_._694.
- H2O [cytosol] + ATP [cytosol] + Fe2+ [extracellular] -> ADP [cytosol] + Phosphate [cytosol] + H+ [cytosol] + Fe2+ [cytosol]. iron (II) transport via ABC system, encoded by 1423775_._5_._peg_._2153.
- H2O [cytosol] + ATP [cytosol] + Gly-Met [extracellular] -> ADP [cytosol] + Phosphate [cytosol] + H+ [cytosol] + Gly-Met [cytosol]. oligopeptide-transporting ATPase (EC 3.6.3.23, 3.A.1.5.-), encoded by 1423775_._5_._peg_._2056 or 1423775_._5_._peg_._2054 or 1423775_._5_._peg_._2055 or 1423775_._5_._peg_._2052.
- H2O [cytosol] + ATP [cytosol] + Phosphate [extracellular] <-> ADP [cytosol] + 2 Phosphate [cytosol] + H+ [cytosol]. phosphate-transporting ATPase (EC 3.6.3.27, 3.A.1.7.-, 7.3.2.1), encoded by (1423775_._5_._peg_._1688 or 1423775_._5_._peg_._57) and (1423775_._5_._peg_._1689 or 1423775_._5_._peg_._56) and (1423775_._5_._peg_._1690 or 1423775_._5_._peg_._55) and (1423775_._5_._peg_._1691 or 1423775_._5_._peg_._53 or 1423775_._5_._peg_._54).
- H2O [cytosol] + ATP [cytosol] + L-Methionine [extracellular] -> ADP [cytosol] + Phosphate [cytosol] + L-Methionine [cytosol] + H+ [cytosol]. nonpolar-amino-acid-transporting ATPase (EC 3.6.3.22), encoded by (1423775_._5_._peg_._108 or 1423775_._5_._peg_._1478 or 1423775_._5_._peg_._1482 or 1423775_._5_._peg_._1483) and 1423775_._5_._peg_._1479.
- 0.5 O2 [cytosol] + 2.5 H+ [cytosol] + Ubiquinol-8 [cytosol] -> H2O [cytosol] + 2.5 H+ [extracellular] + Ubiquinone-8 [cytosol]. cytochrome oxidase bo3 (ubiquinol-8: 2.5 protons), encoded by 1423775_._5_._peg_._1220 and 1423775_._5_._peg_._1221.
- H2O [cytosol] + ATP [cytosol] + Choline sulfate [extracellular] -> ADP [cytosol] + Phosphate [cytosol] + H+ [cytosol] + Choline sulfate [cytosol]. Choline ABC transport, encoded by 1423775_._5_._peg_._1045.
- H2O [cytosol] + ATP [cytosol] + Zn2+ [extracellular] -> ADP [cytosol] + Phosphate [cytosol] + Zn2+ [cytosol] + H+ [cytosol]. zinc transport via ABC system (EC 3.A.1.15.-, 7.2.2.s), encoded by 1423775_._5_._peg_._1190.
- H2O [cytosol] + ATP [cytosol] + Choline [extracellular] -> ADP [cytosol] + Phosphate [cytosol] + H+ [cytosol] + Choline [cytosol]. choline transport via ABC system, encoded by 1423775_._5_._peg_._1045.
- H2O [cytosol] + ATP [cytosol] + ala-L-asp-L [extracellular] -> ADP [cytosol] + Phosphate [cytosol] + H+ [cytosol] + ala-L-asp-L [cytosol]. oligopeptide-transporting ATPase (EC 3.6.3.23, 3.A.1.5.-), encoded by 1423775_._5_._peg_._2056 or 1423775_._5_._peg_._2054 or 1423775_._5_._peg_._2055 or 1423775_._5_._peg_._2052.
- NADH [cytosol] + 3.8 H+ [cytosol] + 2-Demethylmenaquinone 8 [cytosol] <-> NAD [cytosol] + 2.8 H+ [extracellular] + 2-Demethylmenaquinol 8 [cytosol]. NADH dehydrogenase (demethylmenaquinone-8 & 2.8 protons) (EC 1.6.5.3), encoded by 1423775_._5_._peg_._1663.
- H2O [cytosol] + ATP [cytosol] + Gly-Phe [extracellular] -> ADP [cytosol] + Phosphate [cytosol] + H+ [cytosol] + Gly-Phe [cytosol]. Gly-Phe ABC transporters (EC 3.A.1.5.-), encoded by 1423775_._5_._peg_._2056 or 1423775_._5_._peg_._2054 or 1423775_._5_._peg_._2055 or 1423775_._5_._peg_._2052.
- H+ [extracellular] + D-Serine [extracellular] <-> H+ [cytosol] + D-Serine [cytosol]. D-serine transport via proton symport (EC 2.A.3.1.-), encoded by 1423775_._5_._peg_._1050 or 1423775_._5_._peg_._1051.
- L-Serine [extracellular] + H+ [extracellular] <-> L-Serine [cytosol] + H+ [cytosol]. SERt2 (EC 2.A.42.-.-), encoded by 1423775_._5_._peg_._1050 or 1423775_._5_._peg_._1051.
- H+ [extracellular] + Xylose [extracellular] <-> H+ [cytosol] + Xylose [cytosol]. D-xylose transport in via proton symport, encoded by 1423775_._5_._peg_._1430 or 1423775_._5_._peg_._2072.
- H2O [cytosol] + ATP [cytosol] + D-Methionine [extracellular] -> ADP [cytosol] + Phosphate [cytosol] + H+ [cytosol] + D-Methionine [cytosol]. D-methionine transport via ABC system (EC 7.4.2.j), encoded by (1423775_._5_._peg_._108 or 1423775_._5_._peg_._1478 or 1423775_._5_._peg_._1482 or 1423775_._5_._peg_._1483) and 1423775_._5_._peg_._1479.
- H2O [cytosol] + ATP [cytosol] + Butyro-betaine [extracellular] -> ADP [cytosol] + Phosphate [cytosol] + H+ [cytosol] + Butyro-betaine [cytosol]. Butyro-betaine ABC transport, encoded by (1423775_._5_._peg_._1344 or 1423775_._5_._peg_._2479) and (1423775_._5_._peg_._1344 or 1423775_._5_._peg_._2480) and (1423775_._5_._peg_._1345 or 1423775_._5_._peg_._2481).
- H2O [cytosol] + ATP [cytosol] + Gly-Cys [extracellular] -> ADP [cytosol] + Phosphate [cytosol] + H+ [cytosol] + Gly-Cys [cytosol]. Gly-Cys ABC transporters (EC 3.A.1.5.-), encoded by 1423775_._5_._peg_._2056 or 1423775_._5_._peg_._2054 or 1423775_._5_._peg_._2055 or 1423775_._5_._peg_._2052.
- H+ [extracellular] + XAN [extracellular] <-> H+ [cytosol] + XAN [cytosol]. Xanthine ion-coupled transport (EC 2.A.40.-.-), encoded by 1423775_._5_._peg_._1064 or 1423775_._5_._peg_._702.
- NADH [cytosol] + 4.5 H+ [cytosol] + Ubiquinone-8 [cytosol] <-> NAD [cytosol] + 3.5 H+ [extracellular] + Ubiquinol-8 [cytosol]. NADH dehydrogenase (ubiquinone-8 & 3.5 protons) (EC 1.6.5.3), encoded by 1423775_._5_._peg_._1663.
- H2O [cytosol] + ATP [cytosol] + Gly-Gln [extracellular] -> ADP [cytosol] + Phosphate [cytosol] + H+ [cytosol] + Gly-Gln [cytosol]. oligopeptide-transporting ATPase (EC 3.6.3.23, 3.A.1.5.-), encoded by 1423775_._5_._peg_._2056 or 1423775_._5_._peg_._2054 or 1423775_._5_._peg_._2055 or 1423775_._5_._peg_._2052.
- H+ [extracellular] + D-Alanine [extracellular] <-> H+ [cytosol] + D-Alanine [cytosol]. D-alanine transport via proton symport (EC 2.A.3.1.-), encoded by (1423775_._5_._peg_._1050 or 1423775_._5_._peg_._1051) or (1423775_._5_._peg_._1050 or 1423775_._5_._peg_._1051).
- H+ [extracellular] + Galactose [extracellular] <-> H+ [cytosol] + Galactose [cytosol]. D-galactose transport in via proton symport, encoded by 1423775_._5_._peg_._533 or 1423775_._5_._peg_._541.
- L-Malate [extracellular] + Na+ [extracellular] <-> L-Malate [cytosol] + Na+ [cytosol]. Na+/malate symporter, encoded by 1423775_._5_._peg_._2459 or 1423775_._5_._peg_._937.
- H+ [extracellular] + L-Malate [extracellular] <-> H+ [cytosol] + L-Malate [cytosol]. Maltose permease MAL31 (EC 2.A.56.-.-), encoded by 1423775_._5_._peg_._2459 or 1423775_._5_._peg_._937.
- H2O [cytosol] + ATP [cytosol] + Thyminose [extracellular] -> ADP [cytosol] + Phosphate [cytosol] + H+ [cytosol] + Thyminose [cytosol]. monosaccharide-transporting ATPase (EC 3.6.3.17), encoded by 1423775_._5_._peg_._782 and 1423775_._5_._peg_._783 and 1423775_._5_._peg_._784.
- H+ [extracellular] + L-Lactate [extracellular] <-> H+ [cytosol] + L-Lactate [cytosol]. L-lactate reversible transport via proton symport, encoded by 1423775_._5_._peg_._677.
- L-Lysine [extracellular] + H+ [extracellular] <-> L-Lysine [cytosol] + H+ [cytosol]. L-lysine reversible transport via proton symport, encoded by 1423775_._5_._peg_._283.
- H2O [cytosol] + ATP [cytosol] + BET [extracellular] -> ADP [cytosol] + Phosphate [cytosol] + H+ [cytosol] + BET [cytosol]. Glycine betaine transport via ABC system (EC 3.A.1.12.-), encoded by ((1423775_._5_._peg_._1344 or 1423775_._5_._peg_._2479) and (1423775_._5_._peg_._1344 or 1423775_._5_._peg_._2480) and (1423775_._5_._peg_._1345 or 1423775_._5_._peg_._2481)) or (1423775_._5_._peg_._1345 or 1423775_._5_._peg_._2481).
- H2O [cytosol] + ATP [cytosol] + Gly-Tyr [extracellular] -> ADP [cytosol] + Phosphate [cytosol] + H+ [cytosol] + Gly-Tyr [cytosol]. Gly-Try ABC transporters (EC 3.A.1.5.-), encoded by 1423775_._5_._peg_._2056 or 1423775_._5_._peg_._2054 or 1423775_._5_._peg_._2055 or 1423775_._5_._peg_._2052.
- H2O [cytosol] + ATP [cytosol] + fe3 [extracellular] -> ADP [cytosol] + Phosphate [cytosol] + H+ [cytosol] + fe3 [cytosol]. ATP phosphohydrolase (ferric-ion-transporting) (EC 3.6.3.30, 7.2.2.e), no gene assigned.
- H+ [cytosol] + Na+ [extracellular] <-> H+ [extracellular] + Na+ [cytosol]. Proton sodium antiport, encoded by (1423775_._5_._peg_._1232 or 1423775_._5_._peg_._1856) or (1423775_._5_._peg_._1399 or 1423775_._5_._peg_._2411 or 1423775_._5_._peg_._2526) or (1423775_._5_._peg_._1399 or 1423775_._5_._peg_._2411 or 1423775_._5_._peg_._2526).
- Mn2+ [extracellular] + H+ [extracellular] -> Mn2+ [cytosol] + H+ [cytosol]. manganese transport in via proton symport (EC 2.A.55.-.-), encoded by 1423775_._5_._peg_._1039 or 1423775_._5_._peg_._1451 or 1423775_._5_._peg_._2429 or 1423775_._5_._peg_._494 or 1423775_._5_._peg_._561.
- Co2+ [cytosol] <-> Co2+ [extracellular]. cobalt transport in/out via permease (no H+), encoded by 1423775_._5_._peg_._814.
- 2 H+ [cytosol] + Nitrate [cytosol] + Ubiquinol-8 [cytosol] -> H2O [cytosol] + 2 H+ [extracellular] + Nitrite [cytosol] + Ubiquinone-8 [cytosol]. Nitrate reductase (Ubiquinol-8) (EC 1.7.99.4), encoded by 1423775_._5_._peg_._2139 and 1423775_._5_._peg_._2140 and 1423775_._5_._peg_._2141 and 1423775_._5_._peg_._2142.
- H2O [cytosol] + ATP [cytosol] + ARSENOBETAINE [extracellular] -> ADP [cytosol] + Phosphate [cytosol] + H+ [cytosol] + ARSENOBETAINE [cytosol]. arsenobetaine transport in via ABC system, encoded by (1423775_._5_._peg_._1344 or 1423775_._5_._peg_._2479) and (1423775_._5_._peg_._1344 or 1423775_._5_._peg_._2480) and (1423775_._5_._peg_._1345 or 1423775_._5_._peg_._2481).
- H2O [cytosol] + ATP [cytosol] + L-Methionine S-oxide [extracellular] -> ADP [cytosol] + Phosphate [cytosol] + H+ [cytosol] + L-Methionine S-oxide [cytosol]. L-methionine S-oxide transport via ABC system, encoded by (1423775_._5_._peg_._108 or 1423775_._5_._peg_._1478 or 1423775_._5_._peg_._1482 or 1423775_._5_._peg_._1483) and 1423775_._5_._peg_._1479.
- 2-Oxoglutarate [extracellular] + H+ [extracellular] <-> 2-Oxoglutarate [cytosol] + H+ [cytosol]. Transport of a-ketoglutarate, extracellular (EC 2.A.1.6.-), encoded by 1423775_._5_._peg_._2459 or 1423775_._5_._peg_._937.
- H2O [cytosol] + ATP [cytosol] + Hg2+ [cytosol] -> ADP [cytosol] + Phosphate [cytosol] + H+ [cytosol] + Hg2+ [extracellular]. Mercury (Hg+2) ABC transporter, encoded by 1423775_._5_._peg_._1001 or 1423775_._5_._peg_._124 or 1423775_._5_._peg_._183 or 1423775_._5_._peg_._1953.
- H2O [cytosol] + ATP [cytosol] + Ala-Leu [extracellular] -> ADP [cytosol] + Phosphate [cytosol] + H+ [cytosol] + Ala-Leu [cytosol]. oligopeptide-transporting ATPase (EC 3.6.3.23, 3.A.1.5.-), encoded by 1423775_._5_._peg_._2056 or 1423775_._5_._peg_._2054 or 1423775_._5_._peg_._2055 or 1423775_._5_._peg_._2052.
- H2O [cytosol] + ATP [cytosol] + gly-asp-L [extracellular] -> ADP [cytosol] + Phosphate [cytosol] + H+ [cytosol] + gly-asp-L [cytosol]. oligopeptide-transporting ATPase (EC 3.6.3.23), encoded by 1423775_._5_._peg_._2056 or 1423775_._5_._peg_._2054 or 1423775_._5_._peg_._2055 or 1423775_._5_._peg_._2052.
- H+ [extracellular] + HYXN [extracellular] <-> H+ [cytosol] + HYXN [cytosol]. Hypoxanthine ion-coupled transport, encoded by 1423775_._5_._peg_._1443 or 1423775_._5_._peg_._2507.
- H2O [cytosol] + ATP [cytosol] + crotonobetaine [extracellular] -> ADP [cytosol] + Phosphate [cytosol] + H+ [cytosol] + crotonobetaine [cytosol]. Crotono-betaine ABC transport, encoded by (1423775_._5_._peg_._1344 or 1423775_._5_._peg_._2479) and (1423775_._5_._peg_._1344 or 1423775_._5_._peg_._2480) and (1423775_._5_._peg_._1345 or 1423775_._5_._peg_._2481).
- H2O [cytosol] + ATP [cytosol] + gly-pro-L [extracellular] -> ADP [cytosol] + Phosphate [cytosol] + H+ [cytosol] + gly-pro-L [cytosol]. Dipeptide transport via ABC system (gly-pro-L) (EC 3.A.1.5.-), encoded by 1423775_._5_._peg_._2056 or 1423775_._5_._peg_._2054 or 1423775_._5_._peg_._2055 or 1423775_._5_._peg_._2052.
- H2O [cytosol] + ATP [cytosol] + Gly-Leu [extracellular] -> ADP [cytosol] + Phosphate [cytosol] + H+ [cytosol] + Gly-Leu [cytosol]. Gly-Leu ABC transporters (EC 3.A.1.5.-), encoded by 1423775_._5_._peg_._2056 or 1423775_._5_._peg_._2054 or 1423775_._5_._peg_._2055 or 1423775_._5_._peg_._2052.
- O2 [extracellular] <-> O2 [cytosol]. O2 transport via diffusion, no gene assigned.
- H2O [cytosol] + ATP [cytosol] + gly-glu-L [extracellular] -> ADP [cytosol] + Phosphate [cytosol] + H+ [cytosol] + gly-glu-L [cytosol]. Dipeptide transport via ABC system (gly-glu), encoded by 1423775_._5_._peg_._2056 or 1423775_._5_._peg_._2054 or 1423775_._5_._peg_._2055 or 1423775_._5_._peg_._2052.
- H2O [cytosol] + ATP [cytosol] + Ala-Gln [extracellular] -> ADP [cytosol] + Phosphate [cytosol] + H+ [cytosol] + Ala-Gln [cytosol]. oligopeptide-transporting ATPase (EC 3.6.3.23, 3.A.1.5.-), encoded by 1423775_._5_._peg_._2056 or 1423775_._5_._peg_._2054 or 1423775_._5_._peg_._2055 or 1423775_._5_._peg_._2052.
- H+ [extracellular] + Uracil [extracellular] <-> H+ [cytosol] + Uracil [cytosol]. Uracil permease (EC 2.A.40.-.-), encoded by 1423775_._5_._peg_._1058.
- H2O [cytosol] + ATP [cytosol] + met-L-ala-L [extracellular] -> ADP [cytosol] + Phosphate [cytosol] + H+ [cytosol] + met-L-ala-L [cytosol]. Dipeptide transport via ABC system (met-ala) (EC 3.A.1.5.-), encoded by 1423775_._5_._peg_._2056 or 1423775_._5_._peg_._2054 or 1423775_._5_._peg_._2055 or 1423775_._5_._peg_._2052.
- H2O [cytosol] + ATP [cytosol] + gly-asn-L [extracellular] -> ADP [cytosol] + Phosphate [cytosol] + H+ [cytosol] + gly-asn-L [cytosol]. Dipeptide transport via ABC system (gly-asn) (EC 3.A.1.5.-), encoded by 1423775_._5_._peg_._2056 or 1423775_._5_._peg_._2054 or 1423775_._5_._peg_._2055 or 1423775_._5_._peg_._2052.
- K+ [extracellular] <-> K+ [cytosol]. Potassium uptake (EC 1.A.1.-.-), encoded by 1423775_._5_._peg_._1864.
- H2O [cytosol] + ATP [cytosol] + Ala-His [extracellular] -> ADP [cytosol] + Phosphate [cytosol] + H+ [cytosol] + Ala-His [cytosol]. oligopeptide-transporting ATPase (EC 3.6.3.23, 3.A.1.5.-), encoded by 1423775_._5_._peg_._2056 or 1423775_._5_._peg_._2054 or 1423775_._5_._peg_._2055 or 1423775_._5_._peg_._2052.
- H+ [extracellular] + L-Inositol [extracellular] <-> H+ [cytosol] + L-Inositol [cytosol]. Myo-inositol transporter 1, encoded by 1423775_._5_._peg_._1015.
- CO2 [extracellular] <-> CO2 [cytosol]. CO2 transporter via diffusion, no gene assigned.
- Cl- [extracellular] -> Cl- [cytosol]. chlorideion transport out via diffusion, no gene assigned.
- H+ [extracellular] + Riboflavin [extracellular] -> H+ [cytosol] + Riboflavin [cytosol]. riboflavin transport in via proton symport, no gene assigned.
- L-Tryptophan [extracellular] + H+ [extracellular] -> L-Tryptophan [cytosol] + H+ [cytosol]. L-tryptophan transport in via proton symport (EC 2.A.3.1.-), no gene assigned.
- H2O [cytosol] + ATP [cytosol] + Spermidine [extracellular] -> ADP [cytosol] + Phosphate [cytosol] + H+ [cytosol] + Spermidine [cytosol]. spermidine transport via ABC system (EC 3.6.3.31), no gene assigned.
- CoA [extracellular] -> CoA [cytosol]. CoA transporter, no gene assigned.
- GTP [extracellular] -> GTP [cytosol]. Nucleoside transport (GTP), no gene assigned.
- H+ [extracellular] + Folate [extracellular] -> H+ [cytosol] + Folate [cytosol]. folate transport via proton simport, no gene assigned.
- Sulfate [extracellular] + H+ [extracellular] -> Sulfate [cytosol] + H+ [cytosol]. sulfate transport in via proton symport (EC 2.A.53.-.-), no gene assigned.
- NADP [extracellular] -> NADP [cytosol]. NADP transporter, no gene assigned.
- H+ [extracellular] + ocdca [extracellular] -> H+ [cytosol] + ocdca [cytosol]. Octadecanoate transport via proton symport, no gene assigned.
- H+ [extracellular] + L-Isoleucine [extracellular] -> H+ [cytosol] + L-Isoleucine [cytosol]. Branched chain amino acid:H+ symporter (Isoleucine), no gene assigned.
- Ca2+ [extracellular] + H+ [cytosol] -> Ca2+ [cytosol] + H+ [extracellular]. calcium transport in/out via proton antiporter (EC 2.A.19.-.-), no gene assigned.
- dGTP [extracellular] -> dGTP [cytosol]. Dinucleoside transport (dGTP), no gene assigned.
- H+ [extracellular] + 4-Hydroxybenzoate [extracellular] -> H+ [cytosol] + 4-Hydroxybenzoate [cytosol]. 4-Hydroxybenzoate transport via proton symport, no gene assigned.
- H+ [extracellular] + L-Valine [extracellular] -> H+ [cytosol] + L-Valine [cytosol]. L-valine transport in via proton symport, no gene assigned.
- H+ [extracellular] + Thiamine phosphate [extracellular] -> H+ [cytosol] + Thiamine phosphate [cytosol]. Trimetaphosphate transport in via proton symport, no gene assigned.
- Menaquinone 7 [extracellular] -> Menaquinone 7 [cytosol]. Menaquinone transport, no gene assigned.
- H2O [cytosol] + ATP [cytosol] + Heme [extracellular] -> ADP [cytosol] + Phosphate [cytosol] + Heme [cytosol] + H+ [cytosol]. Heme transport via ABC system, no gene assigned.
- H2O [cytosol] + ATP [cytosol] + Cu2+ [extracellular] -> ADP [cytosol] + Phosphate [cytosol] + Cu2+ [cytosol] + H+ [cytosol]. Copper transport via ABC system, encoded by 1423775_._5_._peg_._1001 or 1423775_._5_._peg_._124 or 1423775_._5_._peg_._183 or 1423775_._5_._peg_._1953.
- H2O [cytosol] + ATP [cytosol] + Cu2+ [cytosol] -> ADP [cytosol] + Phosphate [cytosol] + Cu2+ [extracellular] + H+ [cytosol]. Copper-transporting ATPase (EC 3.6.3.-, 3.6.3.4, 3.A.3.-.-), encoded by 1423775_._5_._peg_._1001 or 1423775_._5_._peg_._124 or 1423775_._5_._peg_._183 or 1423775_._5_._peg_._1953.
- H2O [cytosol] + ATP [cytosol] + Mg [extracellular] -> ADP [cytosol] + Phosphate [cytosol] + H+ [cytosol] + Mg [cytosol]. Mg2+-importing ATPase (EC 3.6.3.2, 7.2.2.m), no gene assigned.
- Mg [cytosol] <-> Mg [extracellular]. magnesium transport in/out via permease (no H+) (EC 1.A.35.-.-), encoded by 1423775_._5_._peg_._814.
- H2O [cytosol] + ATP [cytosol] + D-Ribose [extracellular] -> ADP [cytosol] + Phosphate [cytosol] + H+ [cytosol] + D-Ribose [cytosol]. monosaccharide-transporting ATPase (EC 3.6.3.17), encoded by 1423775_._5_._peg_._782 and 1423775_._5_._peg_._783 and 1423775_._5_._peg_._784.
- H2O [cytosol] + ATP [cytosol] + D-Ribose [cytosol] -> ADP [cytosol] + Phosphate [cytosol] + H+ [cytosol] + D-Ribose [extracellular]. D-ribose transport out via ABC system (EC 3.A.1.2.-), encoded by 1423775_._5_._peg_._782 and 1423775_._5_._peg_._783 and 1423775_._5_._peg_._784.